One subsystem of . (ModelSEED/MicrobiomeNotebooks), a genome-scale metabolic model of Butyricimonas virosa DSM 23226: 9 reactions and 7 genes.
The model file names no subsystems; reactions are grouped by the subsystem or pathway that their identifiers have in BiGG, VMH, KEGG or MetaCyc, so a group may be only a fragment of its pathway.

1. Propanoyl-CoA:carbon-dioxide ligase (ADP-forming), EC 6.4.1.3
   ATP + Propionyl-CoA + H2CO3 → ADP + Phosphate + H+ + D-methylmalonyl-CoA  (cytosol)
   Genes: DKBBKL_10890

2. Methylmalonyl-CoA epimerase, EC 5.1.99.1
   L-methylmalonyl-CoA ⇌ D-methylmalonyl-CoA  (cytosol)
   Genes: DKBBKL_13725

3. (2S,3S)-3-hydroxy-2-methylbutanoyl-CoA:NAD+ oxidoreductase, EC 1.1.1.178, 1.1.1.35
   NAD + 2-methyl-3-hydroxy-butyryl-CoA ⇌ NADH + H+ + 2-Methylacetoacetyl-CoA  (cytosol)
   Genes: DKBBKL_03430

4. acetyl-CoA:propanoyl-CoA 2-C-acetyltransferase, EC 2.3.1.16, 2.3.1.9
   Acetyl-CoA + Propionyl-CoA ⇌ CoA + 2-Methylacetoacetyl-CoA  (cytosol)
   Genes: DKBBKL_03270

5. (S)-3-Hydroxyisobutyryl-CoA hydro-lyase, EC 4.2.1.17
   H2O + Methacrylyl-CoA ⇌ (S)-3-Hydroxyisobutyryl-CoA  (cytosol)
   Genes: DKBBKL_03435

6. (2S,3S)-3-Hydroxy-2-methylbutanoyl-CoA hydro-liase, EC 4.2.1.17
   2-methyl-3-hydroxy-butyryl-CoA ⇌ H2O + Tiglyl-CoA  (cytosol)
   Genes: DKBBKL_03435

7. (R)-Methylmalonyl-CoA CoA-carbonylmutase, EC 5.4.99.2
   Succinyl-CoA → L-methylmalonyl-CoA  (cytosol)
   Genes: DKBBKL_05295 and DKBBKL_05290 and DKBBKL_05295

8. L-Valine:NAD+ oxidoreductase(deaminating), EC 1.4.1.-, 1.4.1.23, 1.4.1.9
   NADH + NH3 + H+ + 3-Methyl-2-oxobutanoate → H2O + NAD + L-Valine  (cytosol)

9. L-leucine:NAD+ oxidoreductase(deaminating), EC 1.4.1.9
   NADH + NH3 + H+ + 4MOP → H2O + NAD + L-Leucine  (cytosol)

Genes: DKBBKL_10890, DKBBKL_03430, DKBBKL_03435, DKBBKL_13725, DKBBKL_05295, DKBBKL_05290, DKBBKL_03270

Subsystem: Valine, leucine and isoleucine degradation